Tyrosine, Tryptophan, and Phenylalanine Metabolism in Clostridioides difficile CD196
Subsystem of Clostridium difficile CD196 (cgj-tang/MAMBO_MCMC_run), a genome-scale metabolic model of Clostridioides difficile CD196. It holds 16 reactions and 17 genes.
The model file names no subsystems; reactions are grouped by the subsystem or pathway that their identifiers have in BiGG, VMH, KEGG or MetaCyc, so a group may be only a fragment of its pathway.

1. 3-deoxy-D-arabino-heptulosonate 7-phosphate synthetase (DDPA), EC 4.1.2.15
   D-Erythrose 4-phosphate + H2O + Phosphoenolpyruvate -> 2-Dehydro-3-deoxy-D-arabino-heptonate 7-phosphate + phosphate  (cytosol)
   Genes: 645462.11.peg.1385 [g286] or 645462.11.peg.1861 [g287]

2. 3-dehydroquinate synthase (DHQS), EC 4.2.3.4
   2-Dehydro-3-deoxy-D-arabino-heptonate 7-phosphate -> 3-Dehydroquinate + phosphate  (cytosol)
   Genes: 645462.11.peg.1862 [g311]

3. 3-dehydroquinate dehydratase, irreversible (DHQTi), EC 4.2.1.10
   3-Dehydroquinate -> 3-Dehydroshikimate + H2O  (cytosol)
   Genes: 645462.11.peg.2211 [g312]

4. shikimate dehydrogenase (SHK3Dr), EC 1.1.1.25
   3-Dehydroshikimate + H+ + NADPH <-> NADP+ + Shikimate  (cytosol)
   Genes: 645462.11.peg.2705 [g695] or 645462.11.peg.1866 [g696]

5. shikimate kinase (SHKK), EC 2.7.1.71
   ATP + Shikimate -> ADP + H+ + Shikimate 5-phosphate  (cytosol)
   Genes: 645462.11.peg.1867 [g697]

6. 3-phosphoshikimate 1-carboxyvinyltransferase (PSCVT), EC 2.5.1.19
   Phosphoenolpyruvate + Shikimate 5-phosphate <-> 5-O-(1-Carboxyvinyl)-3-phosphoshikimate + phosphate  (cytosol)
   Genes: 645462.11.peg.1863 [g650]

7. chorismate synthase (CHORS), EC 4.2.3.5
   5-O-(1-Carboxyvinyl)-3-phosphoshikimate -> chorismate + phosphate  (cytosol)
   Genes: 645462.11.peg.1864 [g243]

8. anthranilate synthase (ANS), EC 4.1.3.27
   chorismate + L-glutamine -> anthranilate + L-glutamate(1-) + H+ + pyruvate  (cytosol)
   Genes: 645462.11.peg.1099 [g76]

9. phenylalanine transaminase (PHETA1), EC 2.6.1.58
   2-Oxoglutarate + L-phenylalanine <-> L-glutamate(1-) + keto-phenylpyruvate  (cytosol)
   Genes: 645462.11.peg.2834 [g179] or 645462.11.peg.2365 [g177] or ((645462.11.peg.1486 [g477] or 645462.11.peg.2499 [g503]) and 645462.11.peg.2193 [g502])

10. tyrosine transaminase (TYRTA), EC 2.6.1.5
   2-Oxoglutarate + L-tyrosine <-> 3-(4-hydroxyphenyl)pyruvate + L-glutamate(1-)  (cytosol)
   Genes: 645462.11.peg.2834 [g179] or 645462.11.peg.2365 [g177] or ((645462.11.peg.1486 [g477] or 645462.11.peg.2499 [g503]) and 645462.11.peg.2193 [g502])

11. indolepyruvate ferredoxin oxidoreductase (hydroxyphenylpyvurate) (IOR3), EC 1.2.7.8
   3-(4-hydroxyphenyl)pyruvate + CoA + Oxidized ferredoxin + H+ <-> CO2 + Reduced ferredoxin + 4-Hydroxyphenylacetyl-CoA  (cytosol)

12. indolepyruvate ferredoxin oxidoreductase (phenylpyvurate) (IOR2), EC 1.2.7.8
   CoA + Oxidized ferredoxin + H+ + keto-phenylpyruvate <-> CO2 + Reduced ferredoxin + phenylacetyl-CoA(4-)  (cytosol)

13. chorismate mutase (CHORM), EC 5.4.99.5
   chorismate -> Prephenate  (cytosol)
   Genes: 645462.11.peg.1865 [g242]

14. prephenate dehydrogenase (PPND), EC 1.3.1.12
   NAD+ + Prephenate -> 3-(4-hydroxyphenyl)pyruvate + CO2 + NADH  (cytosol)
   Genes: 645462.11.peg.1868 [g511]

15. PrephenateNADP+ oxidoreductase(decarboxylating) (PPND2), EC 1.3.1.13
   NADP+ + Prephenate -> 3-(4-hydroxyphenyl)pyruvate + CO2 + NADPH  (cytosol)
   Genes: 645462.11.peg.1868 [g511]

16. prephenate dehydratase (PPNDH), EC 4.2.1.51
   H+ + Prephenate -> CO2 + H2O + keto-phenylpyruvate  (cytosol)
   Genes: 645462.11.peg.1865 [g242]

Genes: 645462.11.peg.1099, 645462.11.peg.1865, 645462.11.peg.1864, 645462.11.peg.1385, 645462.11.peg.1861, 645462.11.peg.1862, 645462.11.peg.2211, 645462.11.peg.2834, 645462.11.peg.2365, 645462.11.peg.1486, 645462.11.peg.2499, 645462.11.peg.2193, 645462.11.peg.1868, 645462.11.peg.1863, 645462.11.peg.2705, 645462.11.peg.1866, 645462.11.peg.1867